Cardiolipin Biosynthesis CL(16:0/i-21:0/i-22:0/23:0) (SMP0209230)

Organism: Homo sapiens
Category: Metabolic

Description:
Cardiolipin (CL) is an important component of the inner mitochondrial membrane where it constitutes about 20% of the total lipid composition. It is essential for the optimal function of numerous enzymes that are involved in mitochondrial energy metabolism (Wikipedia). Cardiolipin biosynthesis occurs mainly in the mitochondria, but there also exists an alternative synthesis route for CDP-diacylglycerol that takes place in the endoplasmic reticulum. This second route may supplement this pathway. All membrane-localized enzymes are coloured dark green in the image. First, dihydroxyacetone phosphate (or glycerone phosphate) from glycolysis is used by the cytosolic enzyme glycerol-3-phosphate dehydrogenase [NAD(+)] to synthesize sn-glycerol 3-phosphate. Second, the mitochondrial outer membrane enzyme glycerol-3-phosphate acyltransferase esterifies an acyl-group to the sn-1 position of sn-glycerol 3-phosphate to form 1-acyl-sn-glycerol 3-phosphate (lysophosphatidic acid or LPA). Third, the enzyme 1-acyl-sn-glycerol-3-phosphate acyltransferase converts LPA into phosphatidic acid (PA or 1,2-diacyl-sn-glycerol 3-phosphate) by esterifying an acyl-group to the sn-2 position of the glycerol backbone. PA is then transferred to the inner mitochondrial membrane to continue cardiolipin synthesis. Fourth, magnesium-dependent phosphatidate cytidylyltransferase catalyzes the conversion of PA into CDP-diacylglycerol. Fifth, CDP-diacylglycerol--glycerol-3-phosphate 3-phosphatidyltransferase synthesizes phosphatidylglycerophosphate (PGP). Sixth, phosphatidylglycerophosphatase and protein-tyrosine phosphatase dephosphorylates PGP to form phosphatidylglycerol (PG). Last, cardiolipin synthase catalyzes the synthesis of cardiolipin by transferring a phosphatidyl group from a second CDP-diacylglycerol to PG. It requires a divalent metal cation cofactor.

References:
PMID 16678169, PMID 21173190, PMID 22409430, PMID 18238778, PMID 24549054, PMID 7772607, PMID 14702039, PMID 17974005